Citric Acid Cycle in an organism or community that the file does not name
Subsystem of NdisplodereJUm2807 (maureencarey/paradigm), a genome-scale metabolic model of an organism or community that the file does not name. It holds 3 reactions.
The model file names no subsystems; reactions are grouped by the subsystem or pathway that their identifiers have in BiGG, VMH, KEGG or MetaCyc, so a group may be only a fragment of its pathway.

- Fumarate + H2O -> L-Malate in the cytosol. Fumarase (EC 4.2.1.2), no gene assigned.
- L-Malate + NAD+ <-> H+ + NADH + Oxaloacetate in the cytosol. Malate dehydrogenase (EC 1.1.1.37, 1.1.1.299), no gene assigned.
- Acetyl-CoA + H2O + Oxaloacetate -> Citrate + CoA + H+ in the cytosol. Citrate synthase (EC 2.3.3.1, 2.3.3.16, 2.3.3.3), no gene assigned.